Cardiolipin Biosynthesis CL(18:2(9Z,12Z)/18:0/20:2(11Z,14Z)/20:4(5Z,8Z,11Z,14Z)) (PW300701)

Organism: Mus musculus
Category: Metabolic
Propagated by homology from PW218993

Reactions among these elements:
1. Dihydroxyacetone phosphate + NADH => Glycerol 3-phosphate + NAD; enzyme: Glycerol-3-phosphate dehydrogenase [NAD(+)], cytoplasmic (Gpd1)
2. Linoleoyl-CoA + Glycerol 3-phosphate => Coenzyme A + LysoPA(18:2(9Z,12Z)/0:0); enzyme: Glycerol-3-phosphate acyltransferase (Gpam), glycerol-3-phosphate acyltransferase
3. LysoPA(18:2(9Z,12Z)/0:0) + Stearoyl-CoA => PA(18:2(9Z,12Z)/18:0) + Coenzyme A; enzyme: 1-Acyl-sn-glycerol-3-phosphate acyltransferase epsilon (Agpat5)
4. Cytidine triphosphate + PA(18:2(9Z,12Z)/18:0) => Pyrophosphate + CDP-DG(18:2(9Z,12Z)/18:0); enzyme: Phosphatidate cytidylyltransferase 2 (Cds2)
5. CDP-DG(18:2(9Z,12Z)/18:0) + Glycerol 3-phosphate => PGP(18:2(9Z,12Z)/18:0) + Cytidine monophosphate; enzyme: CDP-diacylglycerol--glycerol-3-phosphate 3-phosphatidyltransferase, mitochondrial (Pgs1)

Proteins:
Glycerol-3-phosphate dehydrogenase [NAD(+)], cytoplasmic (Gpd1, P13707); Glycerol-3-phosphate dehydrogenase [NAD(+)], cytoplasmic (Gpd1, Q5DTS5); 1-Acyl-sn-glycerol-3-phosphate acyltransferase epsilon (Agpat5, Q9D1E8); 1-acyl-sn-glycerol-3-phosphate acyltransferase epsilon (Agpat5, Q8CGN6); Phosphatidate cytidylyltransferase 2 (Cds2, Q99L43); Phosphatidate cytidylyltransferase 2 (Cds2, Q6NSU1); CDP-diacylglycerol--glycerol-3-phosphate 3-phosphatidyltransferase, mitochondrial (Pgs1, Q8BHF7); CDP-diacylglycerol--glycerol-3-phosphate 3-phosphatidyltransferase, mitochondrial (Pgs1, Q8R4R7); Phosphatidylglycerophosphatase and protein-tyrosine phosphatase 1 (Ptpmt1, Q66GT5); Phosphatidylglycerophosphatase and protein-tyrosine phosphatase 1 (Ptpmt1, Q9D622); Glycerol-3-phosphate acyltransferase; Cardiolipin synthase

Genes in the diagram:
Gpam, Crls1

Metabolites:
CDP-DG(18:2(9Z,12Z)/18:0); Coenzyme A; Cytidine monophosphate; Cytidine triphosphate; Dihydroxyacetone phosphate; Glycerol 3-phosphate; Hydrogen Ion; Linoleoyl-CoA; LysoPA(18:2(9Z,12Z)/0:0); NAD; NADH; PA(18:2(9Z,12Z)/18:0); PG(16:0/16:0); PGP(18:2(9Z,12Z)/18:0); Phosphate; Pyrophosphate; Stearoyl-CoA; Water

Description:
Cardiolipin (CL) is an important component of the inner mitochondrial membrane where it constitutes about 20% of the total lipid composition. It is essential for the optimal function of numerous enzymes that are involved in mitochondrial energy metabolism (Wikipedia). Cardiolipin biosynthesis occurs mainly in the mitochondria, but there also exists an alternative synthesis route for CDP-diacylglycerol that takes place in the endoplasmic reticulum. This second route may supplement this pathway. All membrane-localized enzymes are coloured dark green in the image. First, dihydroxyacetone phosphate (or glycerone phosphate) from glycolysis is used by the cytosolic enzyme glycerol-3-phosphate dehydrogenase [NAD(+)] to synthesize sn-glycerol 3-phosphate. Second, the mitochondrial outer membrane enzyme glycerol-3-phosphate acyltransferase esterifies an acyl-group to the sn-1 position of sn-glycerol 3-phosphate to form 1-acyl-sn-glycerol 3-phosphate (lysophosphatidic acid or LPA). Third, the enzyme 1-acyl-sn-glycerol-3-phosphate acyltransferase converts LPA into phosphatidic acid (PA or 1,2-diacyl-sn-glycerol 3-phosphate) by esterifying an acyl-group to the sn-2 position of the glycerol backbone. PA is then transferred to the inner mitochondrial membrane to continue cardiolipin synthesis. Fourth, magnesium-dependent phosphatidate cytidylyltransferase catalyzes the conversion of PA into CDP-diacylglycerol. Fifth, CDP-diacylglycerol--glycerol-3-phosphate 3-phosphatidyltransferase synthesizes phosphatidylglycerophosphate (PGP). Sixth, phosphatidylglycerophosphatase and protein-tyrosine phosphatase dephosphorylates PGP to form phosphatidylglycerol (PG). Last, cardiolipin synthase catalyzes the synthesis of cardiolipin by transferring a phosphatidyl group from a second CDP-diacylglycerol to PG. It requires a divalent metal cation cofactor.